Ecoli_WT_Glc (lasillje/MSC-Thermo): Methylglyoxal Metabolism
Organism: an organism or community that the file does not name
3 reactions.
The model file names no subsystems; reactions are grouped by the subsystem or pathway that their identifiers have in BiGG, VMH, KEGG or MetaCyc, so a group may be only a fragment of its pathway.

1. Methylglyoxal synthase (MGSA), EC 4.2.3.3
   Dihydroxyacetone phosphate <-> Methylglyoxal + Phosphate  (cytosol)

2. Lactoylglutathione lyase (LGTHL), EC 4.4.1.5
   Reduced glutathione + Methylglyoxal + 0.1152 H+ <-> (R)-S-Lactoylglutathione  (cytosol)

3. Hydroxyacylglutathione hydrolase (GLYOX), EC 3.1.2.6
   H2O + (R)-S-Lactoylglutathione <-> Reduced glutathione + lac-D + 1.1152 H+  (cytosol)